One subsystem of complete metabolite info (LewisLabUCSD/celegans_reconciliation), a genome-scale metabolic model of an organism or community that the file does not name: 13 reactions and 1 gene.

1. fucosterol reducatse
   Spermidine [nucleus] → Iron (Fe3+) [mitochondrion] + 2 Guanine [mitochondrion]

2. RXN909_194_c
   h_i [cytosol] + Iron (Fe3+) [mitochondrion] → Ethanolamine phosphate C2H7NO4P [extracellular space] + Deoxyribose [extracellular space]

3. DHCR71_c, EC 1.3.1.21
   NAD+ [extracellular space] + Deoxyribose [extracellular space] → Guanine [mitochondrion] + NADH [cytosol] + ddex [mitochondrion]

4. RXN909_204_c, EC 1.14.21.6
   2 h_i [cytosol] + NAD+ [extracellular space] + ddex [mitochondrion] → Guanine [mitochondrion] + NADH [cytosol] + nrdh_ox [extracellular space] + N,N'-Diacetylchitobiosyldiphosphodolichol [cytosol]

5. RXN66_321_c, EC 1.3.1.72
   Guanine [mitochondrion] + NADH [cytosol] + N,N'-Diacetylchitobiosyldiphosphodolichol [cytosol] → Gamma-linolenoyl-CoA [cytosol] + NAD+ [extracellular space]
   Genes: F52H2.6
   Note: proteins: F52H2.6

6. RXN909_196_c
   Gamma-linolenoyl-CoA [cytosol] + 5-Methyltetrahydrofolate [cytosol] → Linoleyl carnitine [cytosol] + 3alpha,7alpha,12alpha-Trihydroxy-5beta-cholestan-26-al [mitochondrion]

7. RXN909_197_c
   Linoleyl carnitine [cytosol] → 2-Aminomuconate 6-semialdehyde [nucleus]

8. RXN909_195_c
   2 Guanine [mitochondrion] + ddex [mitochondrion] → 7dhchsterol/lum3 [cytosol]

9. RXN909_206_c, EC 1.14.21.6
   2 h_i [cytosol] + 7dhchsterol/lum3 [cytosol] + N4 Acetylaminobutanal [cytosol] → Guanine [mitochondrion] + Gamma-linolenoyl-CoA [cytosol] + Nicotinate [extracellular space] + nrdh_ox [extracellular space]

10. RXN66_28_c, EC 1.3.1.72
   Guanine [mitochondrion] + NADH [cytosol] + Deoxyribose [extracellular space] → NAD+ [extracellular space] + Choline phosphate C5H13NO4P [nucleus]
   Genes: F52H2.6
   Note: proteins: F52H2.6

11. 7-dehydrocholesterol reductase, EC 1.3.1.21
   NAD+ [extracellular space] + Choline phosphate C5H13NO4P [nucleus] → Guanine [mitochondrion] + 7dhchsterol/lum3 [cytosol] + NADH [cytosol]

12. RXN909_207_c, EC 1.14.21.6
   2 h_i [cytosol] + 7dhchsterol/lum3 [cytosol] + NAD+ [extracellular space] → Guanine [mitochondrion] + Gamma-linolenoyl-CoA [cytosol] + NADH [cytosol] + nrdh_ox [extracellular space]

13. RXN909_205_c, EC 1.14.21.6
   2 h_i [cytosol] + N4 Acetylaminobutanal [cytosol] + ddex [mitochondrion] → Guanine [mitochondrion] + Nicotinate [extracellular space] + nrdh_ox [extracellular space] + N,N'-Diacetylchitobiosyldiphosphodolichol [cytosol]

Subsystem: sitosterol metabolsim